N-glycan degradation in Enterococcus faecalis TX0645
Subsystem of AGORA2 Enterococcus faecalis TX0645, a genome-scale metabolic model of Enterococcus faecalis TX0645, version 2.01. It holds 5 reactions and 9 genes.

1. CMP-N-acetylneuraminate:alpha-N-acetylneuraminyl-2,3-beta-D-galactoside alpha-2,8-N-acetylneuraminyltransferase
   CMP-N-acetyl-beta-neuraminate(2-) + alpha-N-acetylneuraminosyl-(2->3)-beta-D-galactosyl-(1->4)-beta-D-glucosylceramide(1-) ⇌ CMP + GD3 + H+  (cytosol)
   Genes: HMPREF9513_RS05975

2. CMP-N-acetylneuraminate:alpha-N-acetylneuraminyl-2,3-beta-D-galactoside alpha-2,8-N-acetylneuraminyltransferase
   alpha-N-Acetylneuraminyl-2,3-beta-D-galactosyl-R + CMP-N-acetyl-beta-neuraminate(2-) ⇌ alpha-N-Acetylneuraminyl-2,8-alpha-N-acetylneuraminyl-2,3-beta-D- galactosyl-R + CMP + H+  (cytosol)
   Genes: HMPREF9513_RS05975

3. Acylneuraminyl hydrolase
   N-acetylneuraminate + GT1b ⇌ GQ1 + H2O  (cytosol)
   Genes: HMPREF9513_RS18445 or HMPREF9513_RS08285 or HMPREF9513_RS05785 or WP_010708657.1 or HMPREF9513_RS08310

4. Acylneuraminyl hydrolase
   N-acetylneuraminate + D-galactosyl-N-acylsphingosine + H+ ⇌ N-Acetylneuraminyl-Galactosylceramide + H2O  (cytosol)
   Genes: HMPREF9513_RS08285 or HMPREF9513_RS18445 or HMPREF9513_RS05785 or HMPREF9513_RS08310 or WP_010708657.1

5. D-Galactosyl-N-acetyl-D-galactosaminyl-(N-acetylneuraminyl)-D- galactosyl-D-glucosylceramide galactohydrolase
   ganglioside GM1 + H2O ⇌ N-Acetyl-D-galactosaminyl-1,4-beta-N-acetylneuraminyl-2,3-alpha-D- galactosyl-1,4-beta-D-glucosylceramide + D-Galactose  (cytosol)
   Genes: WP_002297670.1 or HMPREF9513_RS10355 or WP_002380382.1

Genes: HMPREF9513_RS05975, HMPREF9513_RS18445, HMPREF9513_RS08285, HMPREF9513_RS05785, WP_010708657.1, HMPREF9513_RS08310, WP_002297670.1, HMPREF9513_RS10355, WP_002380382.1